# Terpenoid backbone biosynthesis - Dehalococcoides mccartyi GY50
KEGG pathway dmg00900
Organism: Dehalococcoides mccartyi GY50 (Prokaryotes > Bacteria > Chloroflexota > Dehalococcoides)
The steps and any description are KEGG's general ones. This genome's genes are matched to them by orthology.
Class: Metabolism > Metabolism of terpenoids and polyketides

## C5 isoprenoid biosynthesis, non-mevalonate pathway (module M00096, partly present)
Step 1: D-Glyceraldehyde 3-phosphate + Pyruvate <=> 1-Deoxy-D-xylulose 5-phosphate. Pyruvate + D-Glyceraldehyde 3-phosphate <=> 1-Deoxy-D-xylulose 5-phosphate + CO2 (R05636, EC 2.2.1.7). Catalysed by 1-deoxy-D-xylulose-5-phosphate synthase: dxs (GY50_0632).
Step 2: 1-Deoxy-D-xylulose 5-phosphate => 2-C-Methyl-D-erythritol 4-phosphate. 2-C-Methyl-D-erythritol 4-phosphate + NADP+ <=> 1-Deoxy-D-xylulose 5-phosphate + NADPH + H+ (R05688, EC 1.1.1.267). Catalysed by 1-deoxy-D-xylulose-5-phosphate reductoisomerase: dxr (GY50_0296).
Step 3: 2-C-Methyl-D-erythritol 4-phosphate => 4-(Cytidine 5'-diphospho)-2-C-methyl-D-erythritol. 2-C-Methyl-D-erythritol 4-phosphate + CTP <=> 4-(Cytidine 5'-diphospho)-2-C-methyl-D-erythritol + Diphosphate (R05633, EC 2.7.7.60). Catalysed by 2-C-methyl-D-erythritol 4-phosphate cytidylyltransferase: ispD (GY50_0059).
Step 4: 4-(Cytidine 5'-diphospho)-2-C-methyl-D-erythritol => 2-Phospho-4-(cytidine 5'-diphospho)-2-C-methyl-D-erythritol. 4-(Cytidine 5'-diphospho)-2-C-methyl-D-erythritol + ATP <=> 2-Phospho-4-(cytidine 5'-diphospho)-2-C-methyl-D-erythritol + ADP (R05634, EC 2.7.1.148). Catalysed by 4-diphosphocytidyl-2-C-methyl-D-erythritol kinase: ispE (GY50_0330).
Step 5: 2-Phospho-4-(cytidine 5'-diphospho)-2-C-methyl-D-erythritol => 2-C-Methyl-D-erythritol 2,4-cyclodiphosphate. 2-Phospho-4-(cytidine 5'-diphospho)-2-C-methyl-D-erythritol <=> 2-C-Methyl-D-erythritol 2,4-cyclodiphosphate + CMP (R05637, EC 4.6.1.12). Catalysed by 2-C-methyl-D-erythritol 2,4-cyclodiphosphate synthase: ispF (GY50_0060).
Step 6: 2-C-Methyl-D-erythritol 2,4-cyclodiphosphate => 1-Hydroxy-2-methyl-2-butenyl 4-diphosphate. 2-C-Methyl-D-erythritol 2,4-cyclodiphosphate + 2 Reduced ferredoxin <=> 1-Hydroxy-2-methyl-2-butenyl 4-diphosphate + H2O + 2 Oxidized ferredoxin (R08689, EC 1.17.7.1). Catalysed by (E)-4-hydroxy-3-methylbut-2-enyl-diphosphate synthase: ispG (GY50_0294). Alternatively: 1-Hydroxy-2-methyl-2-butenyl 4-diphosphate + H2O + Oxidized flavodoxin <=> 2-C-Methyl-D-erythritol 2,4-cyclodiphosphate + Reduced flavodoxin (R10859, EC 1.17.7.3). Catalysed by (E)-4-hydroxy-3-methylbut-2-enyl-diphosphate synthase: ispG.
Step 7: 1-Hydroxy-2-methyl-2-butenyl 4-diphosphate => Isopentenyl diphosphate. 1-Hydroxy-2-methyl-2-butenyl 4-diphosphate + 2 Reduced ferredoxin + 2 H+ <=> Isopentenyl diphosphate + 2 Oxidized ferredoxin + H2O (R05884, EC 1.17.7.4). Catalysed by 4-hydroxy-3-methylbut-2-en-1-yl diphosphate reductase: ispH (GY50_1183).
Step 8: Isopentenyl diphosphate <=> Dimethylallyl diphosphate. Reaction R01123. No gene is listed for this step.

## Further reactions
  1-Hydroxy-2-methyl-2-butenyl 4-diphosphate => Dimethylallyl diphosphate. Dimethylallyl diphosphate + 2 Oxidized ferredoxin + H2O <=> 1-Hydroxy-2-methyl-2-butenyl 4-diphosphate + 2 Reduced ferredoxin + 2 H+ (R08210, EC 1.17.7.4). Catalysed by 4-hydroxy-3-methylbut-2-en-1-yl diphosphate reductase: ispH.
  trans,trans-Farnesyl diphosphate => di-trans,poly-cis-Undecaprenyl diphosphate. trans,trans-Farnesyl diphosphate + 8 Isopentenyl diphosphate <=> di-trans,poly-cis-Undecaprenyl diphosphate + 8 Diphosphate (R06447, EC 2.5.1.31). Catalysed by undecaprenyl diphosphate synthase: uppS (GY50_0298).
  trans,trans-Farnesyl diphosphate => all-trans-Octaprenyl diphosphate. trans,trans-Farnesyl diphosphate + 5 Isopentenyl diphosphate <=> all-trans-Octaprenyl diphosphate + 5 Diphosphate (R09248, EC 2.5.1.90). Catalysed by octaprenyl-diphosphate synthase: hepT (GY50_0312).
